One subsystem of AGORA2 Salmonella enterica subsp enterica serovar Typhimurium str UK 1, a genome-scale metabolic model of Salmonella enterica subsp enterica serovar Typhimurium str UK 1, version 2.01: 16 reactions and 20 genes.

- 2-Deoxy-5-hydroxymethylcytidine-5-diphosphate + ATP ⇌ 2-Deoxy-5-hydroxymethylcytidine-5-triphosphate + ADP in the cytosol. ATP:2-deoxy-5-hydroxymethylcytidine-5-diphosphate phosphotransferase, encoded by WP_000963846.1.
- cytosine + H2O + H+ → Ammonium + uracil in the cytosol. Cytosine Deaminase (EC 3.5.4.1), encoded by WP_001180690.1 or STMUK_RS16825.
- phosphate + Uridine ⇌ alpha-D-Ribose 1-phosphate + uracil in the cytosol. Pyrimidine-Nucleoside Phosphorylase (Uracil) (EC 2.4.2.2, 2.4.2.3), encoded by WP_000045169.1 or STMUK_RS19995.
- dCTP + 2 H2O → dUMP + Ammonium + Diphosphate in the cytosol. dCTP aminohydrolase (dUMP-forming), encoded by WP_000553526.1 or STMUK_RS11225.
- dUMP + H2O → Deoxyuridine + phosphate in the cytosol. 5-Nucleotidase (dUMP) (EC 3.1.3.5, 3.1.3.89), encoded by (STMUK_RS00170 or STMUK_RS02520 or STMUK_RS20685) or STMUK_RS14770.
- 5,6-dihydrouracil + H2O → N-carbamoyl-beta-alaninate + H+ in the cytosol. Dihydropyrimidinase (5, 6-Dihydrouracil) (EC 3.5.2.2), encoded by STMUK_RS12730.
- 5,6-dihydrothymine + H2O → 3-Ureidoisobutyrate + H+ in the cytosol. Dihydropyrimidinase (Dihydrothymine) (EC 3.5.2.2), encoded by STMUK_RS12730.
- dUTP + H2O → dUMP + H+ + Diphosphate in the cytosol. DUTP Diphosphatase (EC 3.6.1.-, 3.6.1.23, 3.6.1.9), encoded by (STMUK_RS18820 or WP_000976078.1) or (WP_001738110.1 or WP_001281933.1 or STMUK_RS16195).
- 5-Methylcytosine + H2O + H+ → Ammonium + Thymine in the cytosol. 5-Methylcytosine aminohydrolase (EC 3.5.4.1), encoded by STMUK_RS16825 or WP_001180690.1.
- phosphate + Thymidine ⇌ 2-Deoxy-D-ribose 1-phosphate + Thymine in the cytosol. Thymidine Phosphorylase (EC 2.4.2.2, 2.4.2.4), encoded by WP_000477838.1 or STMUK_RS23035.
- H2O + UMP → phosphate + Uridine in the cytosol. 5-Nucleotidase (UMP) (EC 3.1.3.5), encoded by STMUK_RS20685 or STMUK_RS00170 or STMUK_RS02520.
- dCMP + H2O → Deoxycytidine + phosphate in the cytosol. 5-Nucleotidase (dCMP) (EC 3.1.3.5, 3.1.3.89), encoded by STMUK_RS02520 or STMUK_RS00170 or STMUK_RS20685.
- Deoxycytidine + H2O + H+ → Deoxyuridine + Ammonium in the cytosol. Deoxycytidine Deaminase (EC 3.5.4.5), encoded by (STMUK_RS11225 or WP_000553526.1) or STMUK_RS02755.
- CMP + H2O → Cytidine + phosphate in the cytosol. 5-Nucleotidase (CMP) (EC 3.1.3.5, 3.1.3.91), encoded by STMUK_RS02520 or STMUK_RS00170 or STMUK_RS20685.
- Cytidine + H2O + H+ → Ammonium + Uridine in the cytosol. Cytidine Deaminase (EC 3.5.4.5), encoded by (STMUK_RS11225 or WP_000553526.1) or STMUK_RS02755.
- dTMP + H2O → phosphate + Thymidine in the cytosol. 5-Nucleotidase (dTMP) (EC 3.1.3.35, 3.1.3.5, 3.1.3.89), encoded by STMUK_RS20685 or STMUK_RS02520 or STMUK_RS00170.

Genes: WP_000963846.1, WP_001180690.1, STMUK_RS16825, STMUK_RS11225, WP_000553526.1, STMUK_RS02755, STMUK_RS12730, STMUK_RS18820, WP_000976078.1, WP_001738110.1, WP_001281933.1, STMUK_RS16195, STMUK_RS00170, STMUK_RS02520, STMUK_RS20685, STMUK_RS14770, WP_000045169.1, STMUK_RS19995, WP_000477838.1, STMUK_RS23035

Subsystem: Pyrimidine catabolism